One subsystem of 1415775.6 (emmamglass/PATHGENN), a genome-scale metabolic model of Clostridium baratii str. Sullivan: 6 reactions and 1 gene.
The model file names no subsystems; reactions are grouped by the subsystem or pathway that their identifiers have in BiGG, VMH, KEGG or MetaCyc, so a group may be only a fragment of its pathway.
Gene identifiers with a prefix, such as cbv:U729_1415, appear to be sequence matches in KEGG and can belong to other species.

1. 2-(2'-methylthio)ethylmalate hydroxymutase, EC 5.4.4.-
   2-(2'-Methylthio)ethylmalate <-> 3-(2'-Methylthio)ethylmalate  (cytosol)
   Genes: cbv:U729_1415

2. 2-(3'-methylthio)heptylmalate hydroxymutase, EC 5.4.4.-
   2-(7'-Methylthio)heptylmalate <-> 3-(7'-Methylthio)heptylmalate  (cytosol)
   Genes: cbv:U729_1415

3. 2-(3'-methylthio)butylmalate hydroxymutase, EC 5.4.4.-
   2-(4'-Methylthio)butylmalate <-> 3-(4'-Methylthio)butylmalate  (cytosol)
   Genes: cbv:U729_1415

4. 2-(3'-methylthio)pentylmalate hydroxymutase, EC 5.4.4.-
   2-(5'-Methylthio)pentylmalate <-> 3-(5'-Methylthio)pentylmalate  (cytosol)
   Genes: cbv:U729_1415

5. 2-(3'-methylthio)hexylmalate hydroxymutase, EC 5.4.4.-
   2-(6'-Methylthio)hexylmalate <-> 3-(6'-Methylthio)hexylmalate  (cytosol)
   Genes: cbv:U729_1415

6. 2-(3'-methylthio)propylmalate hydroxymutase, EC 5.4.4.-
   2-(3'-Methylthio)propylmalate <-> 3-(3'-Methylthio)propylmalate  (cytosol)
   Genes: cbv:U729_1415

Subsystem: Glucosinolate biosynthesis